One subsystem of AGORA2 Escherichia coli O104 H4 str 2009EL 2050, a genome-scale metabolic model of Escherichia coli O104 H4 str 2009EL 2050, version 2.01: 3 reactions and 2 genes.

1. 3-Hydroxy-OPC4-CoA :NAD+ Oxidoreductase
   3-Hydroxy-OPC4-CoA + NAD+ ⇌ 3-Oxo-OPC4-CoA + H+ + NADH  (cytosol)
   Genes: O3M_RS08015 or O3M_RS25695

2. 3-Hydroxy-OPC6-CoA:NAD+ Oxidoreductase
   3-Hydroxy-OPC6-CoA + NAD+ ⇌ 3-Oxo-OPC6-CoA + H+ + NADH  (cytosol)
   Genes: O3M_RS08015 or O3M_RS25695

3. 3-Hydroxy-OPC8-CoA:NAD+ Oxidoreductase
   3-Hydroxy-OPC8-CoA + NAD+ ⇌ 3-Oxo-OPC8-CoA + H+ + NADH  (cytosol)
   Genes: O3M_RS25695 or O3M_RS08015

Subsystem: Fatty acid biosynthesis